Lactobacillus paracollinoides DSM 15502 = JCM 11969 (Tjmoutinho/Lactobacillus): Terpenoid backbone biosynthesis
Organism: Secundilactobacillus paracollinoides DSM 15502 = JCM 11969
10 reactions and 9 genes.
The model file names no subsystems; reactions are grouped by the subsystem or pathway that their identifiers have in BiGG, VMH, KEGG or MetaCyc, so a group may be only a fragment of its pathway.

reaction | equation | compartment | EC | gene rule | PMID
rxn03908_c: ATP:4-(Cytidine 5'-diphospho)-2-C-methyl-D-erythritol 2-phosphotransferase | ATP + 4--cytidine5-diphospho-2-C-methyl-D-erythritol <-> ADP + H+ + 2-phospho-4--cytidine5-diphospho-2-C-methyl-D-erythritol | cytosol | 2.7.1.148 | 1423785_._4_._peg_._1498 | -
rxn01607_c: ATP:(R)-mevalonate 5-phosphotransferase | ATP + Mevalonic acid <-> ADP + H+ + 5-phosphomevalonate | cytosol | 2.7.1.36 | 1423785_._4_._peg_._2205 or 1423785_._4_._peg_._2409 | -
rxn02322_c: ATP:(R)-5-phosphomevalonate phosphotransferase | ATP + H+ + 5-phosphomevalonate <-> ADP + 5-diphosphomevalonate | cytosol | 2.7.4.2 | 1423785_._4_._peg_._2203 | -
rxn00829_c: ATP:(R)-5-diphosphomevalonate carboxy-lyase (adding ATP; isopentenyl-diphosphate-forming) | ATP + 5-diphosphomevalonate -> ADP + Phosphate + CO2 + Isopentenyldiphosphate | cytosol | 4.1.1.33 | 1423785_._4_._peg_._2204 | -
rxn00830_c: Isopentenyl-diphosphate delta3-delta2-isomerase | Isopentenyldiphosphate <-> DMAPP | cytosol | 5.3.3.2 | 1423785_._4_._peg_._2202 | -
rxn01213_c: Dimethylallyl-diphosphate:isopentenyl-diphosphate | Isopentenyldiphosphate + DMAPP -> PPi + H+ + Geranyldiphosphate | cytosol | 2.5.1.1 | 1423785_._4_._peg_._2155 | -
rxn01466_c: Geranyl-diphosphate:isopentenyl-diphosphate geranyltrans-transferase | Isopentenyldiphosphate + Geranyldiphosphate -> PPi + H+ + Farnesyldiphosphate | cytosol | 2.5.1.10 | 1423785_._4_._peg_._2155 or 1423785_._4_._peg_._2155 | -
rxn09345_c: Undecaprenyl diphosphate synthase | 8 Isopentenyldiphosphate + Farnesyldiphosphate <-> 8 PPi + 8 H+ + Bactoprenyl diphosphate | cytosol | 2.5.1.31 | 1423785_._4_._peg_._2697 | -
rxn13477_c: (2E,6E)-farnesyl-diphosphate:isopentenyl-diphosphate farnesyltranstransferase (adding 3 isopentenyl units) | 3 Isopentenyldiphosphate + Farnesyldiphosphate -> 3 PPi + 3 H+ + all-trans-Hexaprenyl diphosphate | cytosol | 2.5.1.83 | - | -
rxn01500_c: (R)-Mevalonate:NAD+ oxidoreductase (CoA-acetylating) | 2 NAD + CoA + Mevalonic acid <-> 2 NADH + 2 H+ + HMG-CoA | cytosol | 1.1.1.88 | 1423785_._4_._peg_._1487 | -

Genes: 1423785_._4_._peg_._2202, 1423785_._4_._peg_._1498, 1423785_._4_._peg_._2204, 1423785_._4_._peg_._2205, 1423785_._4_._peg_._2409, 1423785_._4_._peg_._1487, 1423785_._4_._peg_._2155, 1423785_._4_._peg_._2203, 1423785_._4_._peg_._2697